Limosilactobacillus_mucosae_MAG_01_testmultiplegenomes (TheMEMOLab/SalmonMicrobialGenomeAtlas_SMGA): Fatty acid synthesis
Organism: Limosilactobacillus mucosae
63 reactions and 7 genes.

reaction | equation | compartment | EC | gene rule | PMID
10-methyl-3-hydroxy-dodecanoyl-ACP hydro-lyase | 10-methyl-3-hydroxy-dodecanoyl-ACP => 10-methyl-trans-dodec-2-enoyl-ACP + H2O | cytosol | - | Limosilactobacillus_mucosae_MAG_01__testmultiplegenomes.RAST.CDS.496 or Limosilactobacillus_mucosae_MAG_01__testmultiplegenomes.RAST.CDS.488 | -
10-methyl-trans-dodec-2-enoyl-ACPNAD+ oxidoreductase (A-specific) | 10-methyl-trans-dodec-2-enoyl-ACP + H+ + NADH => 10-methyl-dodecanoyl-ACP + NAD+ | cytosol | - | Limosilactobacillus_mucosae_MAG_01__testmultiplegenomes.RAST.CDS.484 | -
11-methyl-3-hydroxy-dodecanoyl-ACP hydro-lyase | 11-methyl-3-hydroxy-dodecanoyl-ACP => 11-methyl-trans-dodec-2-enoyl-ACP + H2O | cytosol | - | Limosilactobacillus_mucosae_MAG_01__testmultiplegenomes.RAST.CDS.496 or Limosilactobacillus_mucosae_MAG_01__testmultiplegenomes.RAST.CDS.488 | -
11-methyl-trans-dodec-2-enoyl-ACPNAD+ oxidoreductase (A-specific) | 11-methyl-trans-dodec-2-enoyl-ACP + H+ + NADH => 11-methyl-dodecanoyl-ACP + NAD+ | cytosol | - | Limosilactobacillus_mucosae_MAG_01__testmultiplegenomes.RAST.CDS.484 | -
3-hydroxyacyl-[acyl-carrier-protein] dehydratase (n-C12:1) | (R)-3-hydroxy-cis-dodec-5-enoyl-[acyl-carrier protein] => H2O + trans-3-cis-5-dodecenoyl-[acyl-carrier protein] | cytosol | 4.2.1.61 | Limosilactobacillus_mucosae_MAG_01__testmultiplegenomes.RAST.CDS.496 or Limosilactobacillus_mucosae_MAG_01__testmultiplegenomes.RAST.CDS.488 | -
3-hydroxyacyl-[acyl-carrier-protein] dehydratase (n-C14:1) | (R)-3-hydroxy-cis-myristol-7-eoyl-[acyl-carrier protein] => H2O + trans-3-cis-7-myristoleoyl-[acyl-carrier protein] | cytosol | 4.2.1.61 | Limosilactobacillus_mucosae_MAG_01__testmultiplegenomes.RAST.CDS.488 or Limosilactobacillus_mucosae_MAG_01__testmultiplegenomes.RAST.CDS.496 | -
14-methyl-3-hydroxy-hexa-decanoyl-ACP hydro-lyase | 14-methyl-3-hydroxy-hexa-decanoyl-ACP => 14-methyl-trans-hexa-dec-2-enoyl-ACP + H2O | cytosol | - | Limosilactobacillus_mucosae_MAG_01__testmultiplegenomes.RAST.CDS.496 or Limosilactobacillus_mucosae_MAG_01__testmultiplegenomes.RAST.CDS.488 | -
14-methyl-trans-hexa-dec-2-enoyl-ACPNAD+ oxidoreductase (A-specific) | 14-methyl-trans-hexa-dec-2-enoyl-ACP + H+ + NADH => 14-methyl-hexa-decanoyl-ACP + NAD+ | cytosol | - | Limosilactobacillus_mucosae_MAG_01__testmultiplegenomes.RAST.CDS.484 | -
15-methyl-3-hydroxy-hexa-decanoyl-ACP hydro-lyase | 15-methyl-3-hydroxy-hexa-decanoyl-ACP => 15-methyl-trans-hexa-dec-2-enoyl-ACP + H2O | cytosol | - | Limosilactobacillus_mucosae_MAG_01__testmultiplegenomes.RAST.CDS.496 or Limosilactobacillus_mucosae_MAG_01__testmultiplegenomes.RAST.CDS.488 | -
15-methyl-trans-hexa-dec-2-enoyl-ACPNAD+ oxidoreductase (A-specific) | 15-methyl-trans-hexa-dec-2-enoyl-ACP + H+ + NADH => 15-methyl-hexa-decanoyl-ACP + NAD+ | cytosol | - | Limosilactobacillus_mucosae_MAG_01__testmultiplegenomes.RAST.CDS.484 | -
4-methyl-3-hydroxy-hexanoyl-ACP hydro-lyase | 4-methyl-3-hydroxy-hexanoyl-ACP => 4-methyl-trans-hex-2-enoyl-ACP + H2O | cytosol | - | Limosilactobacillus_mucosae_MAG_01__testmultiplegenomes.RAST.CDS.496 or Limosilactobacillus_mucosae_MAG_01__testmultiplegenomes.RAST.CDS.488 | -
4-methyl-trans-hex-2-enoyl-ACPNAD+ oxidoreductase (A-specific) | 4-methyl-trans-hex-2-enoyl-ACP + H+ + NADH => 4-methyl-hexanoyl-ACP + NAD+ | cytosol | - | Limosilactobacillus_mucosae_MAG_01__testmultiplegenomes.RAST.CDS.484 | -
5-methyl-3-hydroxy-hexanoyl-ACP hydro-lyase | 5-methyl-3-hydroxy-hexanoyl-ACP => 5-methyl-trans-hex-2-enoyl-ACP + H2O | cytosol | - | Limosilactobacillus_mucosae_MAG_01__testmultiplegenomes.RAST.CDS.488 or Limosilactobacillus_mucosae_MAG_01__testmultiplegenomes.RAST.CDS.496 | -
5-methyl-trans-hex-2-enoyl-ACPNAD+ oxidoreductase (A-specific) | 5-methyl-trans-hex-2-enoyl-ACP + H+ + NADH => 5-methyl-hexanoyl-ACP + NAD+ | cytosol | - | Limosilactobacillus_mucosae_MAG_01__testmultiplegenomes.RAST.CDS.484 | -
7-methyl-3-hydroxy-octanoyl-ACP hydro-lyase | 7-methyl-3-hydroxy-octanoyl-ACP => 7-methyl-trans-oct-2-enoyl-ACP + H2O | cytosol | - | Limosilactobacillus_mucosae_MAG_01__testmultiplegenomes.RAST.CDS.488 or Limosilactobacillus_mucosae_MAG_01__testmultiplegenomes.RAST.CDS.496 | -
7-methyl-trans-oct-2-enoyl-ACPNAD+ oxidoreductase (A-specific) | 7-methyl-trans-oct-2-enoyl-ACP + H+ + NADH => 7-methyl-octanoyl-ACP + NAD+ | cytosol | - | Limosilactobacillus_mucosae_MAG_01__testmultiplegenomes.RAST.CDS.484 | -
10-methyl-trans-undec-2-enoyl-ACPNAD+ oxidoreductase (A-specific) | 10-methyl-trans-undec-2-enoyl-ACP + H+ + NADH => 10-methyl-undecanoyl-ACP + NAD+ | cytosol | - | Limosilactobacillus_mucosae_MAG_01__testmultiplegenomes.RAST.CDS.484 | -
12-methyl-trans-tridec-2-enoyl-ACPNAD+ oxidoreductase (A-specific) | 12-methyl-trans-tridec-2-enoyl-ACP + H+ + NADH => 12-methyl-tridecanoyl-ACP + NAD+ | cytosol | - | Limosilactobacillus_mucosae_MAG_01__testmultiplegenomes.RAST.CDS.484 | -
12-methyl-trans-tetra-dec-2-enoyl-ACPNAD+ oxidoreductase (A-specific) | 12-methyl-trans-tetra-dec-2-enoyl-ACP + H+ + NADH => 12-methyl-tetra-decanoyl-ACP + NAD+ | cytosol | - | Limosilactobacillus_mucosae_MAG_01__testmultiplegenomes.RAST.CDS.484 | -
13-methyl-trans-tetra-dec-2-enoyl-ACPNAD+ oxidoreductase (A-specific) | 13-methyl-trans-tetra-dec-2-enoyl-ACP + H+ + NADH => 13-methyl-tetra-decanoyl-ACP + NAD+ | cytosol | - | Limosilactobacillus_mucosae_MAG_01__testmultiplegenomes.RAST.CDS.484 | -
14-methyl-trans-pentadec-2-enoyl-ACPNAD+ oxidoreductase (A-specific) | 14-methyl-trans-pentadec-2-enoyl-ACP + H+ + NADH => 14-methyl-pentadecanoyl-ACP + NAD+ | cytosol | - | Limosilactobacillus_mucosae_MAG_01__testmultiplegenomes.RAST.CDS.484 | -
4-methyl-trans-pent-2-enoyl-ACPNAD+ oxidoreductase (A-specific) | 4-methyl-trans-pent-2-enoyl-ACP + H+ + NADH => 4-methyl-pentanoyl-ACP + NAD+ | cytosol | - | Limosilactobacillus_mucosae_MAG_01__testmultiplegenomes.RAST.CDS.484 | -
6-methyl-trans-hept-2-enoyl-ACPNAD+ oxidoreductase (A-specific) | 6-methyl-trans-hept-2-enoyl-ACP + H+ + NADH => 6-methyl-heptanoyl-ACP + NAD+ | cytosol | - | Limosilactobacillus_mucosae_MAG_01__testmultiplegenomes.RAST.CDS.484 | -
6-methyl-trans-oct-2-enoyl-ACPNAD+ oxidoreductase (A-specific) | 6-methyl-trans-oct-2-enoyl-ACP + H+ + NADH => 6-methyl-octanoyl-ACP + NAD+ | cytosol | - | Limosilactobacillus_mucosae_MAG_01__testmultiplegenomes.RAST.CDS.484 | -
8-methyl-trans-dec-2-enoyl-ACPNAD+ oxidoreductase (A-specific) | 8-methyl-trans-dec-2-enoyl-ACP + H+ + NADH => 8-methyl-decanoyl-ACP + NAD+ | cytosol | - | Limosilactobacillus_mucosae_MAG_01__testmultiplegenomes.RAST.CDS.484 | -
8-methyl-trans-non-2-enoyl-ACPNAD+ oxidoreductase (A-specific) | 8-methyl-trans-non-2-enoyl-ACP + H+ + NADH => 8-methyl-nonanoyl-ACP + NAD+ | cytosol | - | Limosilactobacillus_mucosae_MAG_01__testmultiplegenomes.RAST.CDS.484 | -
9-methyl-trans-dec-2-enoyl-ACPNAD+ oxidoreductase (A-specific) | 9-methyl-trans-dec-2-enoyl-ACP + H+ + NADH => 9-methyl-decanoyl-ACP + NAD+ | cytosol | - | Limosilactobacillus_mucosae_MAG_01__testmultiplegenomes.RAST.CDS.484 | -
beta-ketoacyl-ACP synthase | Acetyl-ACP + H+ + Malonyl-[acyl-carrier protein] => acyl carrier protein + Acetoacetyl-ACP + CO2 | cytosol | 2.3.1.-, 2.3.1.179, 2.3.1.180 | Limosilactobacillus_mucosae_MAG_01__testmultiplegenomes.RAST.CDS.490 | -
acyl-[acyl-carrier-protein] synthetase  (n-C14:1) | acyl carrier protein + ATP + tetradecenoate (n-C14:1) => AMP + Diphosphate + cis-tetradec-7-enoyl-[acyl-carrier protein] (n-C14:1) | cytosol | 6.2.1.20 | Limosilactobacillus_mucosae_MAG_01__testmultiplegenomes.RAST.CDS.526 or Limosilactobacillus_mucosae_MAG_01__testmultiplegenomes.RAST.CDS.493 | -
acyl-[acyl-carrier-protein] synthetase  (n-C16:1) | acyl carrier protein + ATP + Hexadecenoate (n-C16:1) => AMP + cis-hexadec-9-enoyl-[acyl-carrier protein] (n-C16:1) + Diphosphate | cytosol | - | Limosilactobacillus_mucosae_MAG_01__testmultiplegenomes.RAST.CDS.526 or Limosilactobacillus_mucosae_MAG_01__testmultiplegenomes.RAST.CDS.493 | -
acyl-[acyl-carrier-protein] synthetase  (n-C12:0) | acyl carrier protein + ATP + laurate => AMP + Dodecanoyl-ACP (n-C12:0ACP) + Diphosphate | cytosol | 6.2.1. | Limosilactobacillus_mucosae_MAG_01__testmultiplegenomes.RAST.CDS.526 or Limosilactobacillus_mucosae_MAG_01__testmultiplegenomes.RAST.CDS.493 | -
3-oxoacyl-[acyl-carrier-protein] synthase (n-C14:0) | Dodecanoyl-ACP (n-C12:0ACP) + H+ + Malonyl-[acyl-carrier protein] => 3-Oxotetradecanoyl-[acyl-carrier protein] + acyl carrier protein + CO2 | cytosol | 2.3.1.86 | Limosilactobacillus_mucosae_MAG_01__testmultiplegenomes.RAST.CDS.490 | -
3-oxoacyl-[acyl-carrier-protein] reductase (n-C14:0) | 3-Oxotetradecanoyl-[acyl-carrier protein] + H+ + NADPH <=> (R)-3-Hydroxytetradecanoyl-[acyl-carrier protein] + NADP+ | cytosol | 1.1.1.100, 2.3.1.-, 2.3.1.85 | Limosilactobacillus_mucosae_MAG_01__testmultiplegenomes.RAST.CDS.491 | -
3-hydroxyacyl-[acyl-carrier-protein] dehydratase (n-C14:0) | (R)-3-Hydroxytetradecanoyl-[acyl-carrier protein] => H2O + trans-Tetradec-2-enoyl-[acyl-carrier protein] | cytosol | 2.3.1.-, 2.3.1.85, 2.3.1.86 | - | -
enoyl-[acyl-carrier-protein] reductase (NADH) (n-C14:0) | H+ + NADH + trans-Tetradec-2-enoyl-[acyl-carrier protein] => Myristoyl-ACP (n-C14:0ACP) + NAD+ | cytosol | 2.3.1.- | Limosilactobacillus_mucosae_MAG_01__testmultiplegenomes.RAST.CDS.484 | -
3-oxoacyl-[acyl-carrier-protein] synthase (n-C16:0) | H+ + Malonyl-[acyl-carrier protein] + Myristoyl-ACP (n-C14:0ACP) => 3-Oxohexadecanoyl-[acyl-carrier protein] + acyl carrier protein + CO2 | cytosol | 2.3.1.86 | Limosilactobacillus_mucosae_MAG_01__testmultiplegenomes.RAST.CDS.490 | -
3-oxoacyl-[acyl-carrier-protein] reductase (n-C16:0) | 3-Oxohexadecanoyl-[acyl-carrier protein] + H+ + NADPH <=> R-3-hydroxypalmitoyl-[acyl-carrier protein] + NADP+ | cytosol | 1.1.1.100, 2.3.1.-, 2.3.1.85 | Limosilactobacillus_mucosae_MAG_01__testmultiplegenomes.RAST.CDS.491 | -
3-hydroxyacyl-[acyl-carrier-protein] dehydratase (n-C16:0) | R-3-hydroxypalmitoyl-[acyl-carrier protein] => H2O + trans-Hexadec-2-enoyl-[acyl-carrier protein] | cytosol | 2.3.1.-, 2.3.1.85, 2.3.1.86 | Limosilactobacillus_mucosae_MAG_01__testmultiplegenomes.RAST.CDS.488 or Limosilactobacillus_mucosae_MAG_01__testmultiplegenomes.RAST.CDS.496 | -
enoyl-[acyl-carrier-protein] reductase (NADH) (n-C16:0) | H+ + NADH + trans-Hexadec-2-enoyl-[acyl-carrier protein] => NAD+ + Palmitoyl-ACP (n-C16:0ACP) | cytosol | 1.3.1.9 | Limosilactobacillus_mucosae_MAG_01__testmultiplegenomes.RAST.CDS.484 | -
3-oxoacyl-[acyl-carrier-protein] synthase (n-C18:0) | H+ + Malonyl-[acyl-carrier protein] + Palmitoyl-ACP (n-C16:0ACP) => 3-Oxooctadecanoyl-[acyl-carrier protein] + acyl carrier protein + CO2 | cytosol | 2.3.1.41 | Limosilactobacillus_mucosae_MAG_01__testmultiplegenomes.RAST.CDS.490 | -
3-oxoacyl-[acyl-carrier-protein] reductase (n-C18:0) | 3-Oxooctadecanoyl-[acyl-carrier protein] + H+ + NADPH <=> (R)-3-Hydroxyoctadecanoyl-[acyl-carrier protein] + NADP+ | cytosol | 1.1.1.100 | Limosilactobacillus_mucosae_MAG_01__testmultiplegenomes.RAST.CDS.491 | -
3-hydroxyacyl-[acyl-carrier-protein] dehydratase (n-C18:0) | (R)-3-Hydroxyoctadecanoyl-[acyl-carrier protein] => H2O + trans-octadec-2-enoyl-[acyl-carrier protein] | cytosol | 2.3.1.-, 4.2.1.-, 4.2.1.61 | Limosilactobacillus_mucosae_MAG_01__testmultiplegenomes.RAST.CDS.496 or Limosilactobacillus_mucosae_MAG_01__testmultiplegenomes.RAST.CDS.488 | -
enoyl-[acyl-carrier-protein] reductase (NADH) (n-C18:0) | H+ + NADH + trans-octadec-2-enoyl-[acyl-carrier protein] => NAD+ + Octadecanoyl-ACP (n-C18:0ACP) | cytosol | 1.3.1.9 | Limosilactobacillus_mucosae_MAG_01__testmultiplegenomes.RAST.CDS.484 | -
acyl-[acyl-carrier-protein] synthetase  (n-C10:0) | acyl carrier protein + ATP + Decanoate (n-C10:0) => AMP + Decanoyl-ACP (n-C10:0ACP) + Diphosphate | cytosol | 6.2.1.20 | Limosilactobacillus_mucosae_MAG_01__testmultiplegenomes.RAST.CDS.526 or Limosilactobacillus_mucosae_MAG_01__testmultiplegenomes.RAST.CDS.493 | -
3-oxoacyl-[acyl-carrier-protein] synthase (n-C12:0) | Decanoyl-ACP (n-C10:0ACP) + H+ + Malonyl-[acyl-carrier protein] => 3-Oxododecanoyl-[acyl-carrier protein] + acyl carrier protein + CO2 | cytosol | 2.3.1.86 | Limosilactobacillus_mucosae_MAG_01__testmultiplegenomes.RAST.CDS.490 | -
3-oxoacyl-[acyl-carrier-protein] reductase (n-C12:0) | 3-Oxododecanoyl-[acyl-carrier protein] + H+ + NADPH <=> (R)-3-Hydroxydodecanoyl-[acyl-carrier protein] + NADP+ | cytosol | 1.1.1.100, 2.3.1.-, 2.3.1.85 | Limosilactobacillus_mucosae_MAG_01__testmultiplegenomes.RAST.CDS.491 | -
3-hydroxyacyl-[acyl-carrier-protein] dehydratase (n-C12:0) | (R)-3-Hydroxydodecanoyl-[acyl-carrier protein] => H2O + trans-Dodec-2-enoyl-[acyl-carrier protein] | cytosol | 2.3.1.-, 2.3.1.85, 2.3.1.86 | Limosilactobacillus_mucosae_MAG_01__testmultiplegenomes.RAST.CDS.496 or Limosilactobacillus_mucosae_MAG_01__testmultiplegenomes.RAST.CDS.488 | -
enoyl-[acyl-carrier-protein] reductase (NADH) (n-C12:0) | H+ + NADH + trans-Dodec-2-enoyl-[acyl-carrier protein] => Dodecanoyl-ACP (n-C12:0ACP) + NAD+ | cytosol | 2.3.1.- | Limosilactobacillus_mucosae_MAG_01__testmultiplegenomes.RAST.CDS.484 | -
3-oxoacyl-[acyl-carrier-protein] reductase (n-C4:0) | Acetoacetyl-ACP + H+ + NADPH <=> (3R)-3-Hydroxyacyl-[acyl-carrier protein] + NADP+ | cytosol | 1.1.1.100 | Limosilactobacillus_mucosae_MAG_01__testmultiplegenomes.RAST.CDS.491 | -
3-hydroxyacyl-[acyl-carrier-protein] dehydratase (n-C4:0) | (3R)-3-Hydroxyacyl-[acyl-carrier protein] => But-2-enoyl-[acyl-carrier protein] + H2O | cytosol | 4.2.1.58 | Limosilactobacillus_mucosae_MAG_01__testmultiplegenomes.RAST.CDS.496 or Limosilactobacillus_mucosae_MAG_01__testmultiplegenomes.RAST.CDS.488 | -
enoyl-[acyl-carrier-protein] reductase (NADH) (n-C4:0) | But-2-enoyl-[acyl-carrier protein] + H+ + NADH => Butyryl-ACP (n-C4:0ACP) + NAD+ | cytosol | 2.3.1.- | Limosilactobacillus_mucosae_MAG_01__testmultiplegenomes.RAST.CDS.484 | -
3-oxoacyl-[acyl-carrier-protein] synthase (n-C6:0) | Butyryl-ACP (n-C4:0ACP) + H+ + Malonyl-[acyl-carrier protein] => 3-Oxohexanoyl-[acyl-carrier protein] + acyl carrier protein + CO2 | cytosol | 2.3.1.86 | Limosilactobacillus_mucosae_MAG_01__testmultiplegenomes.RAST.CDS.490 | -
3-oxoacyl-[acyl-carrier-protein] reductase (n-C6:0) | 3-Oxohexanoyl-[acyl-carrier protein] + H+ + NADPH <=> (R)-3-Hydroxyhexanoyl-[acyl-carrier protein] + NADP+ | cytosol | 1.1.1.100, 2.3.1.-, 2.3.1.85 | Limosilactobacillus_mucosae_MAG_01__testmultiplegenomes.RAST.CDS.491 | -
3-hydroxyacyl-[acyl-carrier-protein] dehydratase (n-C6:0) | (R)-3-Hydroxyhexanoyl-[acyl-carrier protein] => H2O + trans-Hex-2-enoyl-[acyl-carrier protein] | cytosol | 2.3.1.-, 2.3.1.85, 2.3.1.86 | Limosilactobacillus_mucosae_MAG_01__testmultiplegenomes.RAST.CDS.488 or Limosilactobacillus_mucosae_MAG_01__testmultiplegenomes.RAST.CDS.496 | -
enoyl-[acyl-carrier-protein] reductase (NADH) (n-C6:0) | H+ + NADH + trans-Hex-2-enoyl-[acyl-carrier protein] => Hexanoyl-ACP (n-C6:0ACP) + NAD+ | cytosol | 2.3.1.- | Limosilactobacillus_mucosae_MAG_01__testmultiplegenomes.RAST.CDS.484 | -
3-oxoacyl-[acyl-carrier-protein] synthase (n-C8:0) | H+ + Hexanoyl-ACP (n-C6:0ACP) + Malonyl-[acyl-carrier protein] => 3-Oxooctanoyl-[acyl-carrier protein] + acyl carrier protein + CO2 | cytosol | 2.3.1.86 | Limosilactobacillus_mucosae_MAG_01__testmultiplegenomes.RAST.CDS.490 | -
3-oxoacyl-[acyl-carrier-protein] reductase (n-C8:0) | 3-Oxooctanoyl-[acyl-carrier protein] + H+ + NADPH <=> (R)-3-Hydroxyoctanoyl-[acyl-carrier protein] + NADP+ | cytosol | 1.1.1.100, 2.3.1.-, 2.3.1.85 | Limosilactobacillus_mucosae_MAG_01__testmultiplegenomes.RAST.CDS.491 | -
3-hydroxyacyl-[acyl-carrier-protein] dehydratase (n-C8:0) | (R)-3-Hydroxyoctanoyl-[acyl-carrier protein] => H2O + trans-Oct-2-enoyl-[acyl-carrier protein] | cytosol | 2.3.1.-, 2.3.1.85, 2.3.1.86 | Limosilactobacillus_mucosae_MAG_01__testmultiplegenomes.RAST.CDS.496 or Limosilactobacillus_mucosae_MAG_01__testmultiplegenomes.RAST.CDS.488 | -
enoyl-[acyl-carrier-protein] reductase (NADH) (n-C8:0) | H+ + NADH + trans-Oct-2-enoyl-[acyl-carrier protein] => NAD+ + Octanoyl-ACP (n-C8:0ACP) | cytosol | 2.3.1.- | Limosilactobacillus_mucosae_MAG_01__testmultiplegenomes.RAST.CDS.484 | -
3-oxoacyl-[acyl-carrier-protein] synthase (n-C10:0) | H+ + Malonyl-[acyl-carrier protein] + Octanoyl-ACP (n-C8:0ACP) => 3-Oxodecanoyl-[acyl-carrier protein] + acyl carrier protein + CO2 | cytosol | 2.3.1.86 | Limosilactobacillus_mucosae_MAG_01__testmultiplegenomes.RAST.CDS.490 | -
3-oxoacyl-[acyl-carrier-protein] reductase (n-C10:0) | 3-Oxodecanoyl-[acyl-carrier protein] + H+ + NADPH <=> (R)-3-Hydroxydecanoyl-[acyl-carrier protein] + NADP+ | cytosol | 1.1.1.100, 2.3.1.-, 2.3.1.85 | Limosilactobacillus_mucosae_MAG_01__testmultiplegenomes.RAST.CDS.491 | -
3-hydroxyacyl-[acyl-carrier-protein] dehydratase (n-C10:0) | (R)-3-Hydroxydecanoyl-[acyl-carrier protein] => H2O + trans-Dec-2-enoyl-[acyl-carrier protein] | cytosol | 2.3.1.-, 2.3.1.85, 2.3.1.86 | - | -
enoyl-[acyl-carrier-protein] reductase (NADH) (n-C10:0) | H+ + NADH + trans-Dec-2-enoyl-[acyl-carrier protein] => Decanoyl-ACP (n-C10:0ACP) + NAD+ | cytosol | 2.3.1.- | Limosilactobacillus_mucosae_MAG_01__testmultiplegenomes.RAST.CDS.484 | -

Genes: Limosilactobacillus_mucosae_MAG_01__testmultiplegenomes.RAST.CDS.496, Limosilactobacillus_mucosae_MAG_01__testmultiplegenomes.RAST.CDS.488, Limosilactobacillus_mucosae_MAG_01__testmultiplegenomes.RAST.CDS.491, Limosilactobacillus_mucosae_MAG_01__testmultiplegenomes.RAST.CDS.490, Limosilactobacillus_mucosae_MAG_01__testmultiplegenomes.RAST.CDS.526, Limosilactobacillus_mucosae_MAG_01__testmultiplegenomes.RAST.CDS.493, Limosilactobacillus_mucosae_MAG_01__testmultiplegenomes.RAST.CDS.484